Organism: Saccharomyces cerevisiae
Category: Metabolic

Description:
The biosynthesis of cardiolipin (CL) begins in the endoplasmic reticulum. Glycerone phosphate interacts with an NADPH resulting in the release of NADP and glycerol 3-phosphate. Glycerol 3-phosphate reacts with glycerol-3-phosphate O-acyltransferase resulting in the release of 1-acyl-sn-glycerol 3-phosphate (lysophosphatidic acid or LysoPA). The resulting compound reacts with an acyl-CoA via lysophosphatidate acyltransferase, resulting in the release of a phosphatidic acid (PA or 1,2-diacyl-sn-glycerol 3-phosphate). Phosphatidic acid is transported to the mitochondrial outer membrane. Once in, it gets transported into the mitochondrial inner membrane. The phosphatidic acid reacts with cytidine triphosphate through a phosphatidate cytidyltransferase resulting in the release of a CDP-diacylglycerol (CDP-DG). The resulting compound reacts with a glycerol 3-phosphate through a CDP-diacylglycerol-glycerol-3-phosphate 3-phosphatidyltransferase resulting in the release of cytidine monophosphate and phosphatidylglycerophosphate (PGP). PGP reacts with phosphatidylglycerophosphatase GEP4 resulting in the release of phosphatidylglycerol (PG). PG reacts with a CDP-DG through a cardiolipin synthase resulting in the release of CL and cytidine monophosphate. Cardiolipin remodelling begins with the removal of an acyl chain to form 1-monolysocardiolipin (1-MLCL) via the lipase Cld1p. This is followed by the enzyme Taz1p transferring an acyl chain from a phospholipid (e.g. phosphatidylcholine) to reform cardiolipin.

Proteins:
Glycerol-3-phosphate O-acyltransferase 2 (GPT2, P36148); Glycerol-3-phosphate O-acyltransferase 1 (SCT1, P32784); acyl-CoA:lyso-phospholipid acyltransferase (ALE1, Q08548); Probable 1-acyl-sn-glycerol-3-phosphate acyltransferase (SLC1, P33333); Lipase 4 (TGL4, P36165); Lysophosphatidic acid:oleoyl-CoA acyltransferase 1 (LOA1, Q06508); Lipase 5 (TGL5, Q12043); CDP-diacylglycerol--glycerol-3-phosphate 3-phosphatidyltransferase (PGS1, P25578); Phosphatidate cytidylyltransferase, mitochondrial (TAM41, P53230); Phosphatidylglycerophosphatase GEP4, mitochondrial (GEP4, P38812); Protein UPS1, mitochondrial (UPS1, Q05776); Mitochondrial distribution and morphology protein 34 (MDM34, P53083); Phosphatidate cytidylyltransferase (CDS1, P38221); Mitochondrial distribution and morphology protein 35 (MDM35, O60200); Maintenance of mitochondrial morphology protein 1 (MMM1, P41800); Mitochondrial distribution and morphology protein 10 (MDM10, P18409); Mitochondrial distribution and morphology protein 12 (MDM12, Q92328); Cardiolipin synthase (CMP-forming) (CRD1, Q07560); lipase Cldp1 (CENPK1137D_3078, N1P9W4); transacylase Taz1p (CENPK1137D_1833, N1NWI7)

Metabolites:
(2E)-Hexadecenoyl-CoA; 1-MLCL(0:0/16:0/16:0/16:0); 1-palmitoylglycerol 3-phosphate; 2-MLCL(16:0/16:0/16:0/0:0); CDP-DG(16:1(11Z)/16:1(9Z)); CDP-DG(16:1(9Z)/24:0); CL(16:1(11Z)/16:1(9Z)/16:1(9Z)/24:0); Coenzyme A; Cytidine monophosphate; Cytidine triphosphate; Glycerol 3-phosphate; Glycerone phosphate; Hydrogen Ion; NADP; NADPH; PA(16:1(11Z)/16:1(9Z)); PG(16:1(11Z)/16:1(9Z)); PGP(16:1(11Z)/16:1(9Z)); Palmityl-CoA; Phosphate; Pyrophosphate; Water

Steps:
1. Hydrogen Ion + Glycerone phosphate + NADPH => NADP + Glycerol 3-phosphate
2. (2E)-Hexadecenoyl-CoA + Glycerol 3-phosphate => Coenzyme A + 1-palmitoylglycerol 3-phosphate; catalyst: Glycerol-3-phosphate O-acyltransferase (GPT2, SCT1)
3. Palmityl-CoA + 1-palmitoylglycerol 3-phosphate => Coenzyme A + PA(16:1(11Z)/16:1(9Z)); catalyst: oleoyl-CoA: lysophosphatidate acyltransferase (LOA1, ALE1, TGL4, SLC1, TGL5)
4. Transport: PA(16:1(11Z)/16:1(9Z)) [Endoplasmic Reticulum] => PA(16:1(11Z)/16:1(9Z)) [Mitochondrial Outer Membrane]; transporter: ERMES COMPLEX (MMM1, MDM12, MDM10, MDM34)
5. Transport: PA(16:1(11Z)/16:1(9Z)) [Mitochondrial Outer Membrane] => PA(16:1(11Z)/16:1(9Z)) [Inner Membrane]; transporter: Ups1/Mdm35p heterodimer (UPS1, MDM35)
6. Cytidine triphosphate + Hydrogen Ion + PA(16:1(11Z)/16:1(9Z)) => CDP-DG(16:1(11Z)/16:1(9Z)) + Pyrophosphate; catalyst: Phosphatidate cytidylyltransferase (CDS1, TAM41); EC 2.7.7.41
7. CDP-DG(16:1(11Z)/16:1(9Z)) + Glycerol 3-phosphate => Cytidine monophosphate + Hydrogen Ion + PGP(16:1(11Z)/16:1(9Z)); catalyst: CDP-diacylglycerol--glycerol-3-phosphate 3-phosphatidyltransferase (PGS1); EC 2.7.8.5
8. Water + PGP(16:1(11Z)/16:1(9Z)) => PG(16:1(11Z)/16:1(9Z)) + Phosphate; catalyst: Phosphatidylglycerophosphatase GEP4, mitochondrial (GEP4); EC 3.1.3.27
9. CDP-DG(16:1(9Z)/24:0) + PG(16:1(11Z)/16:1(9Z)) => Cytidine monophosphate + Hydrogen Ion + CL(16:1(11Z)/16:1(9Z)/16:1(9Z)/24:0); catalyst: Cardiolipin synthase (CMP-forming) (CRD1); EC 2.7.8.41
10. CL(16:1(11Z)/16:1(9Z)/16:1(9Z)/24:0) => CL(16:1(11Z)/16:1(9Z)/16:1(9Z)/24:0) (the change is not specified)
11. CL(16:1(11Z)/16:1(9Z)/16:1(9Z)/24:0) => 1-MLCL(0:0/16:0/16:0/16:0); catalyst: lipase Cldp1 (CENPK1137D_3078)
12. 1-MLCL(0:0/16:0/16:0/16:0) => 2-MLCL(16:0/16:0/16:0/0:0)
13. 2-MLCL(16:0/16:0/16:0/0:0) => 2-MLCL(16:0/16:0/16:0/0:0) (the change is not specified)
14. 2-MLCL(16:0/16:0/16:0/0:0) => CL(16:1(11Z)/16:1(9Z)/16:1(9Z)/24:0); catalyst: transacylase Taz1p (CENPK1137D_1833)

References:
PMID 24184646

Pathway: Cardiolipin Biosynthesis CL(16:1(11Z)/16:1(9Z)/16:1(9Z)/24:0) (SMP0011847, PW012705)